Lactobacillus plantarum strain Lp1610 (Tjmoutinho/Lactobacillus): Reactions with no subsystem (part 2 of 2)
Organism: Lactiplantibacillus plantarum
288 reactions and 245 genes.

143. 14-methyl-3-oxo-hexa-decanoyl-ACP:NADP+ oxidoreductase, EC 1.1.1.0
   NADPH + H+ + 14-methyl-3-oxo-hexa-decanoyl-ACP => NADP + 14-methyl-3-hydroxy-hexa-decanoyl-ACP  (cytosol)

144. 14-methyl-3-hydroxy-hexa-decanoyl-ACP hydro-lyase, EC 4.2.1.0
   14-methyl-3-hydroxy-hexa-decanoyl-ACP => H2O + 14-methyl-trans-hexa-dec-2-enoyl-ACP  (cytosol)

145. 14-methyl-trans-hexa-dec-2-enoyl-ACP:NAD+ oxidoreductase (A-specific), EC 1.3.1.0
   NADH + H+ + 14-methyl-trans-hexa-dec-2-enoyl-ACP => NAD + 14-methyl-hexa-decanoyl-ACP  (cytosol)
   Genes: 1590_._180_._peg_._206

146. DNA replication
   => DNA replication  (cytosol)
   Genes: 1590_._180_._peg_._148 and 1590_._180_._peg_._164 and 1590_._180_._peg_._1684 and 1590_._180_._peg_._1686 and 1590_._180_._peg_._1687 and 1590_._180_._peg_._2793 and 1590_._180_._peg_._2961 and 1590_._180_._peg_._2972 and 1590_._180_._peg_._349 and 1590_._180_._peg_._350 and 1590_._180_._peg_._357 and 1590_._180_._peg_._382 and 1590_._180_._peg_._391 and 1590_._180_._peg_._392 and 1590_._180_._peg_._399 and 1590_._180_._peg_._56 and 1590_._180_._peg_._596 and 1590_._180_._peg_._993 and 1590_._180_._peg_._994

147. ATP:guanidinoethyyl-methyl-phosphate phosphotransferase, EC 2.7.3.7
   ATP + Guanidinoethyl methyl phosphate <=> ADP + H+ + N'-Phosphoguanidinoethyl methyl phosphate  (cytosol)
   Genes: 1590_._180_._peg_._3102

148. ATP:D-ribose-5-phosphate 1-phosphotransferase, EC 2.7.1.18
   ATP + H+ + ribose-5-phosphate <=> ADP + Ribose 1,5-bisphosphate  (cytosol)
   Genes: 1590_._180_._peg_._3241

149. isopentadecanoyl-lipoteichoic acid synthesis (n=24), linked, glucose substituted, EC 2.4.1.52
   24 UDP-glucose + Isopentadecanoyllipoteichoic acid (n=24), linked, unsubstituted <=> 24 UDP + Isopentadecanoyllipoteichoic acid (n=24), linked, glucose substituted  (cytosol)
   Genes: 1590_._180_._peg_._638 or 1590_._180_._peg_._643 or 1590_._180_._peg_._644 or 1590_._180_._peg_._645

150. isohexadecanoyl-phosphatidate cytidylyltransferase, EC 2.7.7.41
   CTP + 1,2-diisohexadecanoyl-sn-glycerol 3-phosphate <=> PPi + H+ + CDP-1,2-diisohexadecanoylglycerol  (cytosol)
   Genes: 1590_._180_._peg_._525

151. rxn03463, EC 2.4.99.8
   CMP-N-acetylneuraminate + GT1a <=> CMP + H+ + GQ1  (cytosol)
   Genes: 1590_._180_._peg_._136

152. Acylneuraminyl hydrolase, EC 3.2.1.18
   Neu5Ac + GT1b <=> H2O + GQ1  (cytosol)
   Genes: 1590_._180_._peg_._938

153. Lactose galactohydrolase, EC 3.2.1.108, 3.2.1.23
   H2O + LACT <=> D-Glucose + Galactose  (cytosol)
   Genes: 1590_._180_._peg_._1799 or 1590_._180_._peg_._1812 or 1590_._180_._peg_._1798 or 1590_._180_._peg_._1812

154. Maltodextrin glucosidase (maltopentaose)
   H2O + Maltopentaose <=> D-Glucose + Maltotetraose  (cytosol)
   Genes: 1590_._180_._peg_._1508 or 1590_._180_._peg_._1511 or 1590_._180_._peg_._1525

155. Maltodextrin glucosidase (maltohexaose)
   H2O + Maltohexaose <=> D-Glucose + Maltopentaose  (cytosol)
   Genes: 1590_._180_._peg_._1508 or 1590_._180_._peg_._1511 or 1590_._180_._peg_._1525

156. Maltodextrin glucosidase (maltotetraose)
   H2O + Maltotetraose <=> D-Glucose + Amylotriose  (cytosol)
   Genes: 1590_._180_._peg_._1508 or 1590_._180_._peg_._1511 or 1590_._180_._peg_._1525

157. D-glucose aldose-ketose-isomerase, EC 5.3.1.5
   D-Glucose <=> D-Fructose  (cytosol)
   Genes: 1590_._180_._peg_._836

158. ATP:D-fructose 6-phosphotransferase, EC 2.7.1.1, 2.7.1.4
   ATP + D-Fructose <=> ADP + H+ + D-fructose-6-phosphate  (cytosol)
   Genes: 1590_._180_._peg_._1515 or 1590_._180_._peg_._1975 or 1590_._180_._peg_._945

159. ITP:D-fructose-6-phosphate 1-phosphotransferase, EC 2.7.1.11
   ITP + D-fructose-6-phosphate <=> H+ + IDP + D-fructose-1,6-bisphosphate  (cytosol)
   Genes: 1590_._180_._peg_._2405 or 1590_._180_._peg_._660

160. UTP:D-fructose-6-phosphate 1-phosphotransferase, EC 2.7.1.11
   UTP + D-fructose-6-phosphate <=> UDP + H+ + D-fructose-1,6-bisphosphate  (cytosol)
   Genes: 1590_._180_._peg_._2405 or 1590_._180_._peg_._660

161. ADP:D-fructose-6-phosphate 1-phosphotransferase, EC 2.7.1.146
   ADP + D-fructose-6-phosphate <=> AMP + 2 H+ + D-fructose-1,6-bisphosphate  (cytosol)
   Genes: 1590_._180_._peg_._3124 or 1590_._180_._peg_._967

162. CTP:D-fructose-6-phosphate 1-phosphotransferase, EC 2.7.1.11
   CTP + D-fructose-6-phosphate <=> H+ + CDP + D-fructose-1,6-bisphosphate  (cytosol)
   Genes: 1590_._180_._peg_._2405 or 1590_._180_._peg_._660

163. D-Mannitol-1-phosphate:NAD+ 5-oxidoreductase, EC 1.1.1.17
   NAD + D-mannitol-1-phosphate <=> NADH + H+ + D-fructose-6-phosphate  (cytosol)
   Genes: 1590_._180_._peg_._1470 or 1590_._180_._peg_._1470

164. D-mannose-6-phosphate aldose-ketose-isomerase, EC 5.3.1.8
   D-mannose-6-phosphate <=> D-fructose-6-phosphate  (cytosol)
   Genes: 1590_._180_._peg_._928

165. D-glucose-6-phosphate aldose-ketose-isomerase, EC 5.3.1.9
   D-glucose-6-phosphate <=> D-fructose-6-phosphate  (cytosol)
   Genes: 1590_._180_._peg_._836

166. Maltodextrin glucosidase (maltoheptaose)
   H2O + Maltoheptaose <=> D-Glucose + Maltohexaose  (cytosol)
   Genes: 1590_._180_._peg_._1508 or 1590_._180_._peg_._1511 or 1590_._180_._peg_._1525

167. beta-glucosidase (methyl-alpha-D-glucoside), EC 3.2.1.21
   H2O + alpha-Methyl-D-glucoside <=> D-Glucose + Methanol  (cytosol)
   Genes: 1590_._180_._peg_._938

168. beta-glucosidase, EC 3.2.1.21
   H2O + beta-Methylglucoside <=> D-Glucose + Methanol  (cytosol)
   Genes: 1590_._180_._peg_._938

169. Gal-beta1->3GalNAc-beta1->4Gal-beta1->4Glc-beta1->1'Cer galactohydrolase, EC 3.2.1.23
   H2O + GA1 <=> Galactose + GA2  (cytosol)
   Genes: 1590_._180_._peg_._1812

170. rxn06752, EC 3.2.1.18
   H2O + GM2 <=> Neu5Ac + GA2  (cytosol)
   Genes: 1590_._180_._peg_._938

171. rxn06394, EC 3.2.1.18
   Neu5Ac + LacCer <=> H2O + GM3  (cytosol)
   Genes: 1590_._180_._peg_._938

172. rxn03467, EC 3.2.1.18
   H2O + GT1b <=> Neu5Ac + GD1b  (cytosol)
   Genes: 1590_._180_._peg_._938

173. rxn06760, EC 3.2.1.18
   Neu5Ac + GM1 <=> H2O + GD1a  (cytosol)
   Genes: 1590_._180_._peg_._938

174. rxn03185, EC 2.4.99.8
   CMP-N-acetylneuraminate + GD1a <=> CMP + H+ + GT1b  (cytosol)
   Genes: 1590_._180_._peg_._136

175. rxn06759, EC 2.4.99.8
   CMP-N-acetylneuraminate + GM1 <=> CMP + H+ + GD1b  (cytosol)
   Genes: 1590_._180_._peg_._136

176. ATP:nucleoside-phosphate phosphotransferase, EC 2.7.4.4
   ATP + Nucleoside phosphate <=> ADP + NDP  (cytosol)
   Genes: 1590_._180_._peg_._145

177. myristoyl-lipoteichoic acid synthesis (n=24), unlinked, D-alanine substituted
   24 ATP + 24 D-Alanine + Myristoyllipoteichoic acid (n=24), linked, unsubstituted => 24 PPi + 24 AMP + 50 H+ + Myristoyllipoteichoic acid (n=24), linked, D-alanine substituted  (cytosol)
   Genes: 1590_._180_._peg_._495

178. L-Serine hydro-lyase (adding homocysteine), EC 4.2.1.22
   L-Serine + Homocysteine <=> H2O + Cystathionine  (cytosol)
   Genes: 1590_._180_._peg_._1459 or 1590_._180_._peg_._1459

179. CDP-diacylglycerol synthetase (n-C14:1), EC 2.7.7.41
   CTP + 1,2-ditetradec-7-enoyl-sn-glycerol 3-phosphate <=> PPi + H+ + CDP-1,2-ditetradec-7-enoylglycerol  (cytosol)
   Genes: 1590_._180_._peg_._525

180. NADH dehydrogenase (menaquinone-8 & 0 protons), EC 1.6.5.3
   NADH + H+ + Menaquinone 8 => NAD + Menaquinol 8  (cytosol)
   Genes: 1590_._180_._peg_._1410

181. quinone reductase, EC 1.6.5.2, 1.6.5.3
   NADH + H+ + 2-Demethylmenaquinone 8 <=> NAD + 2-Demethylmenaquinol 8  (cytosol)
   Genes: 1590_._180_._peg_._1410

182. rxn02687, EC 1.1.1.379, 1.2.1.-
   NAD + (R)-Mandelate <=> NADH + H+ + Benzoylformate  (cytosol)
   Genes: 1590_._180_._peg_._779

183. ATP:sedoheptulose 1-phosphotransferase, EC 2.7.1.3
   ATP + Volemulose <=> ADP + Sedoheptulose 1-phosphate  (cytosol)
   Genes: 1590_._180_._peg_._2495

184. reduced-riboflavin:NAD+ oxidoreductase, EC 1.5.1.30, 1.5.1.41
   NADH + 2 H+ + Riboflavin <=> NAD + Reduced riboflavin  (cytosol)
   Genes: 1590_._180_._peg_._133

185. 2-Acetolactate carboxy-lyase, EC 4.1.1.5
   H+ + ALCTT => CO2 + ACTN  (cytosol)
   Genes: 1590_._180_._peg_._505

186. NAD kinase (dTTP), EC 2.7.1.23
   NAD + TTP <=> NADP + H+ + dTDP  (cytosol)
   Genes: 1590_._180_._peg_._1042

187. methionyl aminopeptidase
   H2O + gly-pro-L => Glycine + L-Proline  (cytosol)
   Genes: 1590_._180_._peg_._1458 or 1590_._180_._peg_._129

188. isotetradecanoyl-phosphatidate cytidylyltransferase, EC 2.7.7.41
   CTP + 1,2-diisotetradecanoyl-sn-glycerol 3-phosphate <=> PPi + H+ + CDP-1,2-diisotetradecanoylglycerol  (cytosol)
   Genes: 1590_._180_._peg_._525

189. lactate oxidation, EC 1.1.2.3
   L-Lactate + Ubiquinone-8 => Pyruvate + Ubiquinol-8  (cytosol)
   Genes: 1590_._180_._peg_._1069 or 1590_._180_._peg_._1219 or 1590_._180_._peg_._1369 or 1590_._180_._peg_._2826 or 1590_._180_._peg_._3214

190. 2-Acetolactate pyruvate-lyase (carboxylating), EC 2.2.1.6
   TPP + ALCTT <=> Pyruvate + 2-Hydroxyethyl-ThPP  (cytosol)
   Genes: 1590_._180_._peg_._2410

191. Biuret amidohydrolase, EC 3.5.1.84
   H2O + H+ + Biuret <=> CO2 + NH3 + Urea  (cytosol)
   Genes: 1590_._180_._peg_._2230 or 1590_._180_._peg_._618

192. D-ribose aldose-ketose-isomerase, EC 5.3.1.20
   D-Ribose <=> D-Ribulose  (cytosol)
   Genes: 1590_._180_._peg_._183

193. isopentadecanoyl-lipoteichoic acid synthesis (n=24), unlinked, D-alanine substituted
   24 ATP + 24 D-Alanine + Isopentadecanoyllipoteichoic acid (n=24), linked, unsubstituted => 24 PPi + 24 AMP + 48 H+ + Isopentadecanoyllipoteichoic acid (n=24), linked, D-alanine substituted  (cytosol)
   Genes: 1590_._180_._peg_._495

194. 14-methyl-trans-pentadec-2-enoyl-ACP:NAD+ oxidoreductase (A-specific), EC 1.3.1.0
   NADH + H+ + 14-methyl-trans-pentadec-2-enoyl-ACP => NAD + 14-methyl-pentadecanoyl-ACP  (cytosol)
   Genes: 1590_._180_._peg_._206

195. Undecaprenyl-diphospho-N-acetylmuramoyl-(N-acetylglucosamine)-, EC 6.3.1.2
   ATP + NH3 + Undecaprenyl-diphospho-N-acetylmuramoyl-(N-acetylglucosamine)-L-alanyl-D-glutamyl-L-lysyl-D-alanyl-D-alanine => ADP + Phosphate + H+ + Undecaprenyl-diphospho-N-acetylmuramoyl-(N-acetylglucosamine)-L-alanyl-D-glutaminyl-L-lysyl-D-alanyl-D-alanine  (cytosol)
   Genes: 1590_._180_._peg_._116

196. 10-methyl-trans-undec-2-enoyl-ACP:NAD+ oxidoreductase (A-specific), EC 1.3.1.0
   NADH + H+ + 10-methyl-trans-undec-2-enoyl-ACP => NAD + 10-methyl-undecanoyl-ACP  (cytosol)
   Genes: 1590_._180_._peg_._206

197. 10-methyl-undecanoyl-ACP:malonyl-[acyl-carrier-protein] C-acyltransferase (decarboxylating), EC 2.3.1.0
   Malonyl-acyl-carrierprotein- + 10-methyl-undecanoyl-ACP => CO2 + ACP + 12-methyl-3-oxo-tridecanoyl-ACP  (cytosol)
   Genes: (1590_._180_._peg_._196 or 1590_._180_._peg_._2867) and 1590_._180_._peg_._200

198. 6-methyl-trans-hept-2-enoyl-ACP:NAD+ oxidoreductase (A-specific), EC 1.3.1.0
   NADH + H+ + 6-methyl-trans-hept-2-enoyl-ACP => NAD + 6-methyl-heptanoyl-ACP  (cytosol)
   Genes: 1590_._180_._peg_._206

199. 6-methyl-heptanoyl-ACP:malonyl-[acyl-carrier-protein] C-acyltransferase (decarboxylating), EC 2.3.1.0
   Malonyl-acyl-carrierprotein- + 6-methyl-heptanoyl-ACP => CO2 + ACP + 8-methyl-3-oxo-nonanoyl-ACP  (cytosol)
   Genes: (1590_._180_._peg_._196 or 1590_._180_._peg_._2867) and 1590_._180_._peg_._200

200. guanylate kinase (GMP:dATP)
   H+ + dATP + GMP <=> GDP + dADP  (cytosol)
   Genes: 1590_._180_._peg_._145

201. rxn03282, EC 1.1.1.1
   NAD + 5beta-Cholestane-3alpha,7alpha,26-triol <=> NADH + H+ + 3alpha,7alpha-Dihydroxy-5beta-cholestan-26-al  (cytosol)
   Genes: 1590_._180_._peg_._1393 or 1590_._180_._peg_._191 or 1590_._180_._peg_._2131 or 1590_._180_._peg_._2288 or 1590_._180_._peg_._969

202. Isomaltose 6-alpha-D-glucanohydrolase, EC 3.2.1.10
   H2O + Brachiose => 2 D-Glucose  (cytosol)
   Genes: 1590_._180_._peg_._1508 or 1590_._180_._peg_._1511 or 1590_._180_._peg_._1525

203. RNA transcription
   => RNA transcription  (cytosol)
   Genes: 1590_._180_._peg_._163 and 1590_._180_._peg_._1638 and 1590_._180_._peg_._1639 and 1590_._180_._peg_._2367 and 1590_._180_._peg_._2398 and 1590_._180_._peg_._2399 and 1590_._180_._peg_._464 and 1590_._180_._peg_._518 and 1590_._180_._peg_._991

204. farnesyl-diphosphate:farnesyl-diphosphate farnesyltransferase (4,4'-diapophytoene forming), EC 2.5.1.96
   2 PPi + 2 H+ + Dehydrosqualene => 2 Farnesyldiphosphate  (cytosol)
   Genes: 1590_._180_._peg_._1948

205. N-Methylhexanamide amidohydrolase, EC 3.5.1.39
   H2O + N-Methylhexanamide <=> Methanamine + Hexanoate  (cytosol)
   Genes: 1590_._180_._peg_._3167

206. CDP-diacylglycerol synthetase (n-C12:0), EC 2.7.7.41
   CTP + 1,2-didodecanoyl-sn-glycerol 3-phosphate <=> PPi + H+ + CDP-1,2-didodecanoylglycerol  (cytosol)
   Genes: 1590_._180_._peg_._525

207. alpha-D-Hexose 1-phosphate 1,6-phosphomutase, EC 5.4.2.2
   alpha-D-Hexose 1-phosphate <=> alpha-D-Hexose 6-phosphate  (cytosol)
   Genes: 1590_._180_._peg_._1617 or 1590_._180_._peg_._1665

208. aldehyde dehydrogenase (aminoacetaldehyde, NAD)
   H2O + NAD + Aminoacetaldehyde => NADH + Glycine + 2 H+  (cytosol)
   Genes: 1590_._180_._peg_._1631

209. Acetyl-CoA:maltose O-acetyltransferase, EC 2.3.1.79
   Acetyl-CoA + Maltose => CoA + Acetyl-maltose  (cytosol)
   Genes: 1590_._180_._peg_._1735

210. isotetradecanoyl-lipoteichoic acid synthesis (n=24), unlinked, D-alanine substituted
   24 ATP + 24 D-Alanine + Isotetradecanoyllipoteichoic acid (n=24), linked, unsubstituted => 24 PPi + 24 AMP + 48 H+ + Isotetradecanoyllipoteichoic acid (n=24), linked, D-alanine substituted  (cytosol)
   Genes: 1590_._180_._peg_._495

211. aminopeptidase, EC 3.4.13.18
   H2O + Ala-Leu => L-Alanine + L-Leucine  (cytosol)
   Genes: 1590_._180_._peg_._1458 or 1590_._180_._peg_._129

212. Secondary_alcohol:NAD+ oxidoreductase, EC 1.1.1.1
   NAD + Secondary alcohol <=> NADH + H+ + Ketone  (cytosol)
   Genes: 1590_._180_._peg_._1393 or 1590_._180_._peg_._191 or 1590_._180_._peg_._2131 or 1590_._180_._peg_._2288 or 1590_._180_._peg_._969

213. myristoyl-lipoteichoic acid synthesis (n=24), linked, glucose substituted, EC 2.4.1.52
   24 UDP-glucose + Myristoyllipoteichoic acid (n=24), linked, unsubstituted <=> 24 UDP + Myristoyllipoteichoic acid (n=24), linked, glucose substituted  (cytosol)
   Genes: 1590_._180_._peg_._638 or 1590_._180_._peg_._643 or 1590_._180_._peg_._644 or 1590_._180_._peg_._645

214. Protein biosynthesis
   => Protein biosynthesis  (cytosol)
   Genes: (1590_._180_._peg_._105 or 1590_._180_._peg_._2891) and (1590_._180_._peg_._1256 or 1590_._180_._peg_._2404) and (1590_._180_._peg_._2451 or 1590_._180_._peg_._261) and 1590_._180_._peg_._1013 and 1590_._180_._peg_._1036 and 1590_._180_._peg_._1207 and 1590_._180_._peg_._1212 and 1590_._180_._peg_._1247 and 1590_._180_._peg_._126 and 1590_._180_._peg_._128 and 1590_._180_._peg_._1282 and 1590_._180_._peg_._1301 and 1590_._180_._peg_._149 and 1590_._180_._peg_._157 and 1590_._180_._peg_._168 and 1590_._180_._peg_._1681 and 1590_._180_._peg_._1683 and 1590_._180_._peg_._1685 and 1590_._180_._peg_._172 and 1590_._180_._peg_._2344 and 1590_._180_._peg_._2353 and 1590_._180_._peg_._2354 and 1590_._180_._peg_._2366 and 1590_._180_._peg_._2368 and 1590_._180_._peg_._2369 and 1590_._180_._peg_._2373 and 1590_._180_._peg_._2374 and 1590_._180_._peg_._2375 and 1590_._180_._peg_._2376 and 1590_._180_._peg_._2377 and 1590_._180_._peg_._2378 and 1590_._180_._peg_._2379 and 1590_._180_._peg_._2380 and 1590_._180_._peg_._2381 and 1590_._180_._peg_._2382 and 1590_._180_._peg_._2383 and 1590_._180_._peg_._2384 and 1590_._180_._peg_._2385 and 1590_._180_._peg_._2386 and 1590_._180_._peg_._2387 and 1590_._180_._peg_._2388 and 1590_._180_._peg_._2389 and 1590_._180_._peg_._2390 and 1590_._180_._peg_._2391 and 1590_._180_._peg_._2392 and 1590_._180_._peg_._2395 and 1590_._180_._peg_._2396 and 1590_._180_._peg_._2788 and 1590_._180_._peg_._2789 and 1590_._180_._peg_._2790 and 1590_._180_._peg_._2884 and 1590_._180_._peg_._2885 and 1590_._180_._peg_._2896 and 1590_._180_._peg_._2897 and 1590_._180_._peg_._3148 and 1590_._180_._peg_._3185 and 1590_._180_._peg_._3193 and 1590_._180_._peg_._466 and 1590_._180_._peg_._467 and 1590_._180_._peg_._474 and 1590_._180_._peg_._481 and 1590_._180_._peg_._482 and 1590_._180_._peg_._530 and 1590_._180_._peg_._57 and 1590_._180_._peg_._59 and 1590_._180_._peg_._594 and 1590_._180_._peg_._595 and 1590_._180_._peg_._60 and 1590_._180_._peg_._649 and 1590_._180_._peg_._702 and 1590_._180_._peg_._94 and 1590_._180_._peg_._95 and 1590_._180_._peg_._992

215. aldehyde dehydrogenase (glyoxylate, NAD)
   H2O + NAD + Glyoxalate <=> NADH + 2 H+ + Oxalate  (cytosol)
   Genes: 1590_._180_._peg_._1631

216. CDP-diacylglycerol synthetase (n-C16:1), EC 2.7.7.41
   CTP + 1,2-dihexadec-9-enoyl-sn-glycerol 3-phosphate <=> PPi + H+ + CDP-1,2-dihexadec-9-enoylglycerol  (cytosol)
   Genes: 1590_._180_._peg_._525

217. anteisopentadecanoyl-phosphatidate cytidylyltransferase, EC 2.7.7.41
   CTP + 1,2-dianteisopentadecanoyl-sn-glycerol 3-phosphate <=> PPi + H+ + CDP-1,2-dianteisopentadecanoylglycerol  (cytosol)
   Genes: 1590_._180_._peg_._525

218. palmitoyl-lipoteichoic acid synthesis (n=24), unlinked, D-alanine substituted
   24 ATP + 24 D-Alanine + Palmitoyllipoteichoic acid (n=24), linked, unsubstituted => 24 PPi + 24 AMP + 48 H+ + Palmitoyllipoteichoic acid (n=24), linked, D-alanine substituted  (cytosol)
   Genes: 1590_._180_._peg_._495

219. isohexadecanoyl-lipoteichoic acid synthesis (n=24), unlinked, D-alanine substituted
   24 ATP + 24 D-Alanine + Isohexadecanoyllipoteichoic acid (n=24), linked, unsubstituted => 24 PPi + 24 AMP + 48 H+ + Isohexadecanoyllipoteichoic acid (n=24), linked, D-alanine substituted  (cytosol)
   Genes: 1590_._180_._peg_._495

220. Maltodextrin glucosidase (dextrin)
   5 H2O + Dextrin => 6 D-Glucose  (cytosol)
   Genes: 1590_._180_._peg_._1508 or 1590_._180_._peg_._1511 or 1590_._180_._peg_._1525

221. anteisopentadecanoyl-lipoteichoic acid synthesis (n=24), linked, glucose substituted, EC 2.4.1.52
   24 UDP-glucose + Anteisopentadecanoyllipoteichoic acid (n=24), linked, unsubstituted <=> 24 UDP + Anteisopentadecanoyllipoteichoic acid (n=24), linked, glucose substituted  (cytosol)
   Genes: 1590_._180_._peg_._638 or 1590_._180_._peg_._643 or 1590_._180_._peg_._644 or 1590_._180_._peg_._645

222. UDPglucosamine 4-epimerase, EC 5.1.3.16
   UDP-glucosamine <=> UDP-galactosamine  (cytosol)
   Genes: 1590_._180_._peg_._1106 or 1590_._180_._peg_._1801 or 1590_._180_._peg_._2976 or 1590_._180_._peg_._576

223. Arbutin 6-phosphate glucohydrolase, EC 3.2.1.86
   H2O + Arbutin-6P <=> D-glucose-6-phosphate + Quinol  (cytosol)
   Genes: 1590_._180_._peg_._1295 or 1590_._180_._peg_._1759 or 1590_._180_._peg_._1760 or 1590_._180_._peg_._1772 or 1590_._180_._peg_._2061 or 1590_._180_._peg_._2167 or 1590_._180_._peg_._2665 or 1590_._180_._peg_._2666 or 1590_._180_._peg_._712

224. trehalose 6-phosphate:phosphate b-D-glucosyltransferase, EC 2.4.1.216
   Phosphate + Trehalose 6-phosphate <=> D-glucose-6-phosphate + beta-D-Glucose 1-phosphate  (cytosol)
   Genes: 1590_._180_._peg_._1664

225. 6-phospho-beta-glucosidase
   H2O + Salicin-6P => D-glucose-6-phosphate + Saligenin  (cytosol)
   Genes: 1590_._180_._peg_._1295 or 1590_._180_._peg_._1759 or 1590_._180_._peg_._1760 or 1590_._180_._peg_._1772 or 1590_._180_._peg_._2061 or 1590_._180_._peg_._2167 or 1590_._180_._peg_._2665 or 1590_._180_._peg_._2666 or 1590_._180_._peg_._712

226. citrate oxaloacetate-lyase (forming acetate from the pro-S carboxymethyl group of citrate), EC 4.1.3.6
   Citrate <=> Acetate + Oxaloacetate  (cytosol)
   Genes: 1590_._180_._peg_._2820 or 1590_._180_._peg_._2819 or 1590_._180_._peg_._2821

227. ATP:erythritol 4-phosphotransferase, EC 2.7.1.27
   ATP + Phycite <=> ADP + D-Erythritol 4-phosphate  (cytosol)
   Genes: 1590_._180_._peg_._1352 or 1590_._180_._peg_._3095

228. 3-Oxooctodecanoyl-ACP:malonyl-[acyl-carrier-protein] C-acyltransferase (decarboxylating), EC 2.3.1.0
   hexadecanoyl-acp + Malonyl-acyl-carrierprotein- => CO2 + ACP + 3-Oxooctodecanoyl-ACP  (cytosol)
   Genes: (1590_._180_._peg_._196 or 1590_._180_._peg_._2867) and 1590_._180_._peg_._200

229. rxn04132
   H2O + 5-Hydroxyisourate => CO2 + H+ + (R)-Allantoin  (cytosol)

230. L-Lactate dehydrogenase (menaquinone), EC 1.1.2.3
   L-Lactate + Menaquinone 8 => Pyruvate + Menaquinol 8  (cytosol)
   Genes: 1590_._180_._peg_._1069 or 1590_._180_._peg_._1219 or 1590_._180_._peg_._1369 or 1590_._180_._peg_._2826 or 1590_._180_._peg_._3214

231. anteisopentadecanoyl-lipoteichoic acid synthesis (n=24), unlinked, D-alanine substituted
   24 ATP + 24 D-Alanine + Anteisopentadecanoyllipoteichoic acid (n=24), linked, unsubstituted => 24 PPi + 24 AMP + 47 H+ + Anteisopentadecanoyllipoteichoic acid (n=24), linked, D-alanine substituted  (cytosol)
   Genes: 1590_._180_._peg_._495

232. Se-Adenosylselenohomocysteine hydrolase, EC 3.3.1.1
   H2O + Se-Adenosylselenohomocysteine <=> Adenosine + Selenohomocysteine  (cytosol)
   Genes: 1590_._180_._peg_._186

233. L-Serine hydro-lyase (adding homocysteine), EC 4.2.1.22
   L-Serine + Selenohomocysteine <=> H2O + Selenocystathionine  (cytosol)
   Genes: 1590_._180_._peg_._1459

234. ATP:protein-L-histidine N(pi)-phosphotransferase, EC 2.7.13.1
   ATP + Protein histidine <=> ADP + H+ + Protein N-pros-phosphohistidine  (cytosol)
   Genes: 1590_._180_._peg_._1413 or 1590_._180_._peg_._1492 or 1590_._180_._peg_._3116

235. isotetradecanoyl-lipoteichoic acid synthesis (n=24), linked, glucose substituted, EC 2.4.1.52
   24 UDP-glucose + Isotetradecanoyllipoteichoic acid (n=24), linked, unsubstituted <=> 24 UDP + Isotetradecanoyllipoteichoic acid (n=24), linked, glucose substituted  (cytosol)
   Genes: 1590_._180_._peg_._638 or 1590_._180_._peg_._643 or 1590_._180_._peg_._644 or 1590_._180_._peg_._645

236. CDP-diacylglycerol synthetase (n-C18:1), EC 2.7.7.41
   CTP + 1,2-dioctadec-11-enoyl-sn-glycerol 3-phosphate <=> PPi + H+ + CDP-1,2-dioctadec-11-enoylglycerol  (cytosol)
   Genes: 1590_._180_._peg_._525

237. rxn06750, EC 2.4.99.8
   CMP-N-acetylneuraminate + GM2 <=> CMP + H+ + GD2  (cytosol)
   Genes: 1590_._180_._peg_._136

238. CDP-diacylglycerol synthetase (n-C16:0), EC 2.7.7.41
   CTP + 1,2-dihexadecanoyl-sn-glycerol 3-phosphate <=> PPi + H+ + CDP-1,2-dihexadecanoylglycerol  (cytosol)
   Genes: 1590_._180_._peg_._525

239. PPTT, EC 2.5.1.-, 2.5.1.33
   Isopentenyldiphosphate + pendp => PPi + H+ + all-trans-Hexaprenyl diphosphate  (cytosol)
   Genes: (1590_._180_._peg_._2365 or 1590_._180_._peg_._2800) or 1590_._180_._peg_._2364

240. trans-hexaprenyltranstransferase, EC 2.5.1.-, 2.5.1.30
   Isopentenyldiphosphate + all-trans-Hexaprenyl diphosphate => PPi + H+ + all-trans-Heptaprenyl diphosphate  (cytosol)
   Genes: (1590_._180_._peg_._2365 or 1590_._180_._peg_._2800) and 1590_._180_._peg_._2364

241. rxn12008, EC 2.5.1.-
   Isopentenyldiphosphate + all-trans-Heptaprenyl diphosphate => PPi + H+ + Farnesylfarnesylgeraniol  (cytosol)

242. 4-methyl-trans-pent-2-enoyl-ACP:NAD+ oxidoreductase (A-specific), EC 1.3.1.0
   NADH + H+ + 4-methyl-trans-pent-2-enoyl-ACP => NAD + 4-methyl-pentanoyl-ACP  (cytosol)
   Genes: 1590_._180_._peg_._206

243. 4-methyl-pentanoyl-ACP:malonyl-[acyl-carrier-protein] C-acyltransferase (decarboxylating), EC 2.3.1.0
   Malonyl-acyl-carrierprotein- + 4-methyl-pentanoyl-ACP => CO2 + ACP + 6-methyl-3-oxo-heptanoyl-ACP  (cytosol)
   Genes: (1590_._180_._peg_._196 or 1590_._180_._peg_._2867) and 1590_._180_._peg_._200

244. 12-methyl-trans-tridec-2-enoyl-ACP:NAD+ oxidoreductase (A-specific), EC 1.3.1.0
   NADH + H+ + 12-methyl-trans-tridec-2-enoyl-ACP => NAD + 12-methyl-tridecanoyl-ACP  (cytosol)
   Genes: 1590_._180_._peg_._206

245. 12-methyl-tridecanoyl-ACP:malonyl-[acyl-carrier-protein] C-acyltransferase (decarboxylating), EC 2.3.1.0
   Malonyl-acyl-carrierprotein- + 12-methyl-tridecanoyl-ACP => CO2 + ACP + 14-methyl-3-oxo-pentadecanoyl-ACP  (cytosol)
   Genes: (1590_._180_._peg_._196 or 1590_._180_._peg_._2867) and 1590_._180_._peg_._200

246. [Protein]-L-serine epimerase, EC 5.1.1.16
   Protein serine <=> [Protein]-D-serine  (cytosol)
   Genes: 1590_._180_._peg_._3140

247. ADP:D-ribose-5-phosphate adenylyltransferase, EC 2.7.7.35
   ADP + ribose-5-phosphate <=> Phosphate + ADPribose  (cytosol)
   Genes: 1590_._180_._peg_._1067

248. CMP-N-acetylneuraminate:alpha-N-acetylneuraminyl-2,3-beta-D-galactoside alpha-2,8-N-acetylneuraminyltransferase, EC 2.4.99.8
   CMP-N-acetylneuraminate + alpha-N-Acetylneuraminyl-2,3-beta-D-galactosyl-R <=> CMP + H+ + alpha-N-Acetylneuraminyl-2,8-alpha-N-acetylneuraminyl-2,3-beta-D- galactosyl-R  (cytosol)
   Genes: 1590_._180_._peg_._136

249. isohexadecanoyl-lipoteichoic acid synthesis (n=24), linked, glucose substituted, EC 2.4.1.52
   24 UDP-glucose + Isohexadecanoyllipoteichoic acid (n=24), linked, unsubstituted <=> 24 UDP + Isohexadecanoyllipoteichoic acid (n=24), linked, glucose substituted  (cytosol)
   Genes: 1590_._180_._peg_._638 or 1590_._180_._peg_._643 or 1590_._180_._peg_._644 or 1590_._180_._peg_._645

250. Lysolecithin 2,3-acylmutase, EC 5.4.1.1
   3-Lysolecithin <=> 2-Lysolecithin  (cytosol)
   Genes: 1590_._180_._peg_._3080

251. ADP:alpha-D-aldose-1-phosphate adenylyltransferase, EC 2.7.7.36
   ADP + beta-L-Aldose 1-phosphate <=> Phosphate + H+ + ADP-aldose  (cytosol)
   Genes: 1590_._180_._peg_._693

252. isopentadecanoyl-phosphatidate cytidylyltransferase, EC 2.7.7.41
   CTP + 1,2-diisopentadecanoyl-sn-glycerol 3-phosphate <=> PPi + H+ + CDP-1,2-diisopentadecanoylglycerol  (cytosol)
   Genes: 1590_._180_._peg_._525

253. Dihydrolipoamide:NAD+ oxidoreductase, EC 1.8.1.4
   NAD + Dihydrolipoamide <=> NADH + H+ + Lipoamide  (cytosol)
   Genes: 1590_._180_._peg_._614

254. 6-phospho-beta-D-glucosyl-(1->4)-D-glucose 6-phosphoglucohydrolase, EC 3.2.1.86
   H2O + cellobiose 6-phoshate => D-Glucose + D-glucose-6-phosphate  (cytosol)
   Genes: (1590_._180_._peg_._1295 or 1590_._180_._peg_._1759 or 1590_._180_._peg_._1760 or 1590_._180_._peg_._1772 or 1590_._180_._peg_._2061 or 1590_._180_._peg_._2167 or 1590_._180_._peg_._2665 or 1590_._180_._peg_._2666 or 1590_._180_._peg_._712) or (1590_._180_._peg_._1295 or 1590_._180_._peg_._1759 or 1590_._180_._peg_._1760 or 1590_._180_._peg_._1772 or 1590_._180_._peg_._2061 or 1590_._180_._peg_._2167 or 1590_._180_._peg_._2665 or 1590_._180_._peg_._2666 or 1590_._180_._peg_._712)

255. 8-methyl-trans-non-2-enoyl-ACP:NAD+ oxidoreductase (A-specific), EC 1.3.1.0
   NADH + H+ + 8-methyl-trans-non-2-enoyl-ACP => NAD + 8-methyl-nonanoyl-ACP  (cytosol)
   Genes: 1590_._180_._peg_._206

256. 8-methyl-nonanoyl-ACP:malonyl-[acyl-carrier-protein] C-acyltransferase (decarboxylating), EC 2.3.1.0
   Malonyl-acyl-carrierprotein- + 8-methyl-nonanoyl-ACP => CO2 + ACP + 10-methyl-3-oxo-undecanoyl-ACP  (cytosol)
   Genes: (1590_._180_._peg_._196 or 1590_._180_._peg_._2867) and 1590_._180_._peg_._200

257. Undecaprenyl-diphospho-N-acetylmuramoyl-(N-acetylglucosamine)-, EC 6.3.1.2
   ATP + NH3 + Undecaprenyl-diphospho-N-acetylmuramoyl--N-acetylglucosamine-L-ala-D-glu-meso-2-6-diaminopimeloyl-D-ala-D-ala => ADP + Phosphate + H+ + Undecaprenyl-diphospho-N-acetylmuramoyl-(N-acetylglucosamine)-L-alanyl-D-glutaminyl-meso-2,6-diaminopimeloyl-D-alanyl-D-alanine  (cytosol)
   Genes: 1590_._180_._peg_._116

258. adenylate kinase (Inorganic triphosphate)
   AMP + Triphosphate <=> ADP + PPi  (cytosol)
   Genes: 1590_._180_._peg_._2371

259. rxn04133
   H2O + 5-Hydroxyisourate => CO2 + H+ + Allantoin  (cytosol)

260. Acetamide amidohydrolase, EC 3.5.1.4
   H2O + Acetamide => NH3 + Acetate  (cytosol)
   Genes: 1590_._180_._peg_._1302

261. hydrogen peroxide reductase (thioredoxin), EC 1.11.1.-
   H2O2 + trdrd => 2 H2O + trdox  (cytosol)
   Genes: Thioredoxin or Thioredoxin or Thioredoxin

262. trans-Octodec-2-enoyl-ACP:NAD+ oxidoreductase (A-specific), EC 1.3.1.0
   NADH + H+ + trans-Octodec-2-enoyl-ACP => NAD + Octodecanoyl-ACP  (cytosol)
   Genes: 1590_._180_._peg_._206

263. CDP-diacylglycerol synthetase (n-C14:0), EC 2.7.7.41
   CTP + 1,2-ditetradecanoyl-sn-glycerol 3-phosphate <=> PPi + H+ + CDP-1,2-ditetradecanoylglycerol  (cytosol)
   Genes: 1590_._180_._peg_._525

264. 2-dehydropantoate formaldehyde-lyase (3-methyl-2-oxobutanoate-forming), EC 2.1.2.11, 4.1.2.12
   2-Dehydropantoate <=> Formaldehyde + 3-Methyl-2-oxobutanoate  (cytosol)
   Genes: 1590_._180_._peg_._2614

265. formaldehyde:NAD+ oxidoreductase (mycothiol-formylating), EC 1.2.1.-, 1.2.1.66
   NAD + Formaldehyde + Mycothiol <=> NADH + H+ + S-Formylmycothiol  (cytosol)
   Genes: 1590_._180_._peg_._779

266. rxn11584, EC 3.1.8.1
   H2O + Aryl dialkyl phosphate <=> H+ + Phenol + Dialkyl phosphate  (cytosol)
   Genes: 1590_._180_._peg_._2978

267. Lysophospholipase L2 (2-acylglycerophosphoethanolamine, n-C18:0), EC 3.1.1.5
   H+ + Glycerophosphoethanolamine + ocdca => H2O + 2-Acyl-sn-glycero-3-phosphoethanolamine (n-C18:0)  (cytosol)

268. Phospholipase A1 (phosphatidylethanolamine, n-C18:0) (periplasm), EC 3.1.1.32
   H+ + ocdca + 2-Acyl-sn-glycero-3-phosphoethanolamine (n-C18:0) => H2O + phosphatidylethanolamine dioctadecanoyl  (cytosol)

269. 2-octaprenyl-6-methoxyphenol hydroxylase
   O2 + 2-Octaprenyl-6-methoxyphenol => H2O + 2-Octaprenyl-6-methoxy-1,4-benzoquinone  (cytosol)

270. TECA4S
   H2O + 30 UDP-glucose + 30 UDP-N-acetyl-D-galactosamine => 30 UDP + 30 H+ + 30 UMP + tcam  (cytosol)

271. Lysophospholipase L1 (2-acylglycerophosphoglycerol, n-C18:0) (periplasm), EC 3.1.1.5
   H+ + ocdca + Glycerophosphoglycerol => H2O + 1-Acyl-sn-glycero-3-phosphoglycerol octadecanoyl  (cytosol)

272. Phospholipase A2 (phosphatidylglycerol, n-C18:0) (periplasm), EC 3.1.1.4
   H+ + ocdca + 1-Acyl-sn-glycero-3-phosphoglycerol octadecanoyl => H2O + Phosphatidylglycerol dioctadecanoyl  (cytosol)

273. stearoyl-cardiolipin synthase
   2 Phosphatidylglycerol dioctadecanoyl => Glycerol + Stearoylcardiolipin (B. subtilis)  (cytosol)

274. CDP-glycerol:poly(glycerophosphate) glycerophosphotransferase, EC 2.7.8.12
   45 CDPglycerol + N-Acetyl-beta-D-mannosaminyl-1,4-N-acetyl-D- glucosaminyldiphosphoundecaprenol => 45 CMP + 45 H+ + Prenol-45n teichoic acid  (cytosol)

275. Poly(glycerol-phosphate) alpha-glucosyltransferase, EC 2.4.1.52
   45 UDP-glucose + Prenol-45n teichoic acid <=> 45 UDP + Prenol-45n teichoic acid-glucose substituted  (cytosol)
   Genes: 1590_._180_._peg_._638 or 1590_._180_._peg_._643 or 1590_._180_._peg_._644 or 1590_._180_._peg_._645

276. D-alanine-poly(phosphoribitol) ligase, EC 6.1.1.13
   45 ATP + 45 D-Alanine + Prenol-45n teichoic acid => 45 PPi + 45 AMP + 90 H+ + Prenol-45n teichoic acid-alanine substituted  (cytosol)
   Genes: 1590_._180_._peg_._495 and 1590_._180_._peg_._497 and 1590_._180_._peg_._498

277. Squalene epoxidase, endoplasmic reticular (NAD)
   H2O + NAD + Squalene 2,3-oxide => NADH + O2 + H+ + Supraene  (cytosol)

278. Adenosine 3',5'-bisphosphate 3'-phosphohydrolase, EC 3.1.3.7
   H2O + Adenosine 3-5-bisphosphate => Phosphate + AMP  (cytosol)

279. 2-octaprenylphenol hydroxylase
   O2 + 2 2-Octaprenylphenol => 2 2-Octaprenyl-6-hydroxyphenol  (cytosol)

280. Methyltransferase, EC 2.1.1.-
   S-Adenosyl-L-methionine + Tetrahydropteroyltri-L-glutamate => S-Adenosyl-homocysteine + H+ + 5-Methyltetrahydropteroyltri-L-glutamate  (cytosol)
   Genes: 1590_._180_._peg_._362 or 1590_._180_._peg_._690

281. S-Adenosyl-L-methionine:unsaturated-phospholipid methyltransferase (methenylating), EC 2.1.1.16
   S-Adenosyl-L-methionine + Phospholipid olefinic fatty acid <=> S-Adenosyl-homocysteine + H+ + Phospholipid methylene fatty acid  (cytosol)
   Genes: 1590_._180_._peg_._1842

282. S-adenosylmethione:2-demthylmenaquinone methyltransferase (menaquinone 7)
   S-Adenosyl-homocysteine + H+ + Menaquinone 7 => S-Adenosyl-L-methionine + 2dmmq7  (cytosol)

283. 1,4-dihydroxy-2-naphthoate octaprenyltransferase
   NADH + CO2 + PPi + H+ + 2dmmq7 => NAD + 1-4-Dihydroxy-2-naphthoate + all-trans-Heptaprenyl diphosphate  (cytosol)

284. ADP:alpha-D-aldose-1-phosphate adenylyltransferase, EC 2.7.7.36
   ADP + Glucose-1-phosphate <=> Phosphate + ADPglucose  (cytosol)
   Genes: 1590_._180_._peg_._693

285. glycogen synthase (ADPGlc), EC 2.4.1.21
   ADPglucose + glycogen(n-1) <=> ADP + Glycogen  (cytosol)
   Genes: 1590_._180_._peg_._1670

286. 1,4-alpha-glucan-branching enzyme
   Phosphate + Glycogen <=> Glucose-1-phosphate + glycogen(n-1)  (cytosol)
   Genes: 1590_._180_._peg_._1669

287. biotin-carboxyl-carrier-protein:carbon-dioxide ligase (ADP-forming), EC 6.3.4.14
   ATP + H2CO3 + Holo-[carboxylase] <=> ADP + Phosphate + H+ + Carboxybiotin-carboxyl-carrier protein  (cytosol)
   Genes: (1590_._180_._peg_._1385 or 1590_._180_._peg_._2542) and (1590_._180_._peg_._203 or 1590_._180_._peg_._2869)

288. Acetyl-CoA:carbon-dioxide ligase (ADP-forming), EC 6.4.1.2
   Acetyl-CoA + Carboxybiotin-carboxyl-carrier protein => Malonyl-CoA + Holo-[carboxylase]  (cytosol)
   Genes: (1590_._180_._peg_._204 or 1590_._180_._peg_._2870) and (1590_._180_._peg_._205 or 1590_._180_._peg_._2871)